Inorganic Ion Transport and Metabolism in Chlorobium phaeobacteroides DSM 266
Subsystem of EMBL GEMs Chlorobium phaeobacteroides DSM 266, a genome-scale metabolic model of Chlorobium phaeobacteroides DSM 266. It holds 34 reactions and 20 genes.
The model file names no subsystems; reactions are grouped by the subsystem or pathway that their identifiers have in BiGG, VMH, KEGG or MetaCyc, so a group may be only a fragment of its pathway.

- Calcium [cytosol] + Sodium [periplasm] <=> Sodium [cytosol] + Calcium [periplasm]. Calcium / sodium antiporter (1:1), encoded by WP_011745066.1 or WP_011745215.1.
- H+ [cytosol] + 2 Chloride [periplasm] => 2 Chloride [cytosol] + H+ [periplasm]. Chloride transport out via proton antiport (2:1) (periplasm), no gene assigned.
- 4 Cu+ + 4 H+ + O2 => 4 Cu2+ + 2 H2O in the periplasm. Cuprous Oxidase (Cu+1) (EC 1.16.3), no gene assigned.
- Cu2+ [periplasm] => Cu2+ [cytosol]. Copper transport in via permease (no H+), encoded by WP_011745298.1.
- Reduced FMN + Isethionic acid + O2 => FMN + Glycolaldehyde + H+ + H2O + Sulfite in the cytosol. FMNH2-dependent monooxygenase (EC 1.14.14.5), no gene assigned.
- Ethanesulfonate + Reduced FMN + O2 => Acetaldehyde + FMN + H+ + H2O + Sulfite in the cytosol. FMNH2-dependent monooxygenase (ethanesulfonate), no gene assigned.
- Butanesulfonate + Reduced FMN + O2 => Butanal + FMN + H+ + H2O + Sulfite in the cytosol. FMNH2-dependent monooxygenase (butanesulfonate) (EC 1.14.14.5), no gene assigned.
- Reduced FMN + O2 + Sulfoacetate => FMN + Glyoxylate + H+ + H2O + Sulfite in the cytosol. FMNH2-dependent monooxygenase (sulfoacetate), no gene assigned.
- ATP [cytosol] + H2O [cytosol] + Fe-enterobactin [periplasm] => ADP [cytosol] + Fe-enterobactin [cytosol] + H+ [cytosol] + Phosphate [cytosol]. Fe-enterobactin transport via ABC system (periplasm) (EC 3.6.3.34), no gene assigned.
- 2 Fe-enterobactin + Reduced FMN => 2 Enterochelin + 2 Fe2+ + FMN + 2 H+ in the cytosol. Fe-enterobactin reduction (Fe(III)-unloading), no gene assigned.
- Fe2+ [cytosol] + H+ [periplasm] => H+ [cytosol] + Fe2+ [periplasm]. Iron (Fe+2) transport out via proton antiport (periplasm), encoded by WP_011744627.1.
- ATP [cytosol] + H2O [cytosol] + Fe2+ [periplasm] => ADP [cytosol] + Fe2+ [cytosol] + H+ [cytosol] + Phosphate [cytosol]. Iron (II) transport via ABC system (periplasm), encoded by WP_011744219.1.
- Fe2+ [periplasm] => Fe2+ [cytosol]. Iron (+2) transport in via permease (no H+), encoded by WP_011745298.1.
- Enterochelin [periplasm] + H+ [periplasm] => H+ [cytosol] + Enterochelin [extracellular space]. Enterochelin transport (secretion periplasm), encoded by WP_011745572.1.
- ATP [cytosol] + H2O [cytosol] + Magnesium [periplasm] => ADP [cytosol] + H+ [cytosol] + Magnesium [cytosol] + Phosphate [cytosol]. Magnesium (Mg+2) ABC transporter (ubtake, periplasm) (EC 3.6.3.2), encoded by WP_011744194.1 or WP_011745913.1.
- ATP [cytosol] + H2O [cytosol] + Molybdate [periplasm] => ADP [cytosol] + H+ [cytosol] + Molybdate [cytosol] + Phosphate [cytosol]. Molybdate transport via ABC system (periplasm) (EC 3.6.3.29), encoded by WP_011744343.1 and WP_011744344.1 and WP_011744345.1.
- Nitrous oxide [periplasm] <=> Nitrous oxide [cytosol]. Nitrious oxide transport (diffusion), spontaneous (no gene).
- Sodium [cytosol] + H+ [periplasm] => H+ [cytosol] + Sodium [periplasm]. Sodium transport out via proton antiport (cytoplasm to periplasm), encoded by WP_011745685.1.
- Ammonium [periplasm] <=> Ammonium [cytosol]. Ammonia reversible transport (periplasm), encoded by WP_015961183.1 (can also be spontaneous).
- O2 [periplasm] <=> O2 [cytosol]. O2 transport via diffusion (periplasm), spontaneous (no gene).
- H+ [periplasm] + Sulfate [periplasm] => H+ [cytosol] + Sulfate [cytosol]. Sulfate transport in via proton symport (periplasm to cytoplasm), no gene assigned.
- Cadmium [cytosol] + H+ [periplasm] => H+ [cytosol] + Cadmium [periplasm]. Cadmium (Cd+2) transport out via proton antiport (periplasm), encoded by WP_011744578.1 or WP_011744627.1.
- Cadmium [periplasm] => Cadmium [cytosol]. Cadmium (+2) transport in via permease (no H+), encoded by WP_011745298.1.
- Co2+ [cytosol] + H+ [periplasm] => H+ [cytosol] + Co2+ [periplasm]. Cobalt (Co+2) transport out via proton antiport (periplasm), encoded by WP_011744578.1 or WP_011744627.1.
- Co2+ [periplasm] => Co2+ [cytosol]. Cobalt transport in via permease (no H+), encoded by WP_011745298.1.
- H+ [periplasm] + Potassium [periplasm] => H+ [cytosol] + Potassium [cytosol]. Potassium transport in via proton symport (periplasm), encoded by WP_011745601.1.
- Potassium [cytosol] + H+ [periplasm] => H+ [cytosol] + Potassium [periplasm]. Potassium transport out via proton antiport (periplasm), encoded by WP_011744792.1.
- Mn2+ [cytosol] + H+ [periplasm] => H+ [cytosol] + Mn2+ [periplasm]. Manganese (Mn+2) transport out via proton antiport (periplasm), encoded by WP_011744578.1 or WP_011744627.1.
- Mn2+ [periplasm] => Mn2+ [cytosol]. Manganese transport in via permease (no H+), encoded by WP_011745298.1.
- Nickel [cytosol] + H+ [periplasm] => H+ [cytosol] + Nickel [periplasm]. Nickle (Ni+2) transport out via proton antiport (periplasm), encoded by WP_011744578.1 or WP_011744627.1.
- ATP [cytosol] + H2O [cytosol] + Nickel [periplasm] => ADP [cytosol] + H+ [cytosol] + Nickel [cytosol] + Phosphate [cytosol]. Nickel transport via ABC system (uptake, periplasm) (EC 3.6.3.24), encoded by WP_011744374.1 and WP_011744375.1 and WP_011744376.1.
- ATP [cytosol] + H2O [cytosol] + Zinc [cytosol] => ADP [cytosol] + H+ [cytosol] + Phosphate [cytosol] + Zinc [periplasm]. Zinc (Zn+2) ABC transporter, efflux (periplasm) (EC 3.6.3.5), encoded by WP_011745900.1.
- Zinc [periplasm] => Zinc [cytosol]. Zinc transport in via permease (no H+), encoded by WP_011745298.1.
- Zinc [cytosol] + H+ [periplasm] => H+ [cytosol] + Zinc [periplasm]. Zinc (Zn+2) transport out via proton antiport (periplasm), encoded by WP_011744578.1 or WP_011744627.1.